Path2Models BMID000000140850: Carbon fixation pathways in prokaryotes
Organism: Sulfolobus islandicus (strain L.D.8.5 / Lassen #2)
37 reactions and 97 genes.
The model assigns no subsystems; reactions are grouped by the KEGG pathway of their KEGG reaction, so a group may be only a fragment of its pathway. Arrows are two-way because the pipeline did not curate directions.

reaction | equation | compartment | EC | gene rule | PMID
MNXR4958_i: Succinate:CoA ligase (ADP-forming) | ADP + phosphate + succinyl-CoA(5-) ⇌ CoA + succinate(2-) + ATP | intracellular | 6.2.1.4, 6.2.1.5 | LD85_0280 or LD85_0281 | -
MNXR55430_i: Succinate:(acceptor) oxidoreductase | H(+) + succinate(2-) + FAD ⇌ H(+) + FADH2 + fumarate(2-) | intracellular | 1.3.5.1, 1.3.99.1 | LD85_0159 or LD85_0160 or LD85_0161 | -
MNXR2338_i: (S)-malate hydro-lyase (fumarate-forming) | H2O + fumarate(2-) ⇌ (S)-malate | intracellular | 4.2.1.2 | LD85_1263 or MetaCyc_GHS5_1236_MONOMER | -
MNXR3464_i: (S)-malate:NAD+ oxidoreductase | H(+) + NADH(2-) + oxaloacetate ⇌ NAD(+) + (S)-malate | intracellular | 1.1.1.299, 1.1.1.37, 1.1.1.38 | LD85_3051 | -
MNXR14596_i: succinyl-CoA:malate CoA-transferase | succinyl-CoA(5-) + (S)-malate ⇌ (S)-malyl-CoA + succinate(2-) | intracellular | 2.8.3.- | LD85_0280 or LD85_0281 | -
MNXR2899_i: (S)-3-Hydroxybutanoyl-CoA:NAD+ oxidoreductase | H(+) + NADH(2-) + acetoacetyl-CoA(4-) ⇌ (S)-3-hydroxybutanoyl-CoA(4-) + NAD(+) | intracellular | 1.1.1.157, 1.1.1.211, 1.1.1.35 | LD85_0308 or LD85_2660 or LD85_2751 | -
MNXR1863_i: (S)-3-Hydroxybutanoyl-CoA hydro-lyase | H2O + crotonoyl-CoA(4-) ⇌ (S)-3-hydroxybutanoyl-CoA(4-) | intracellular | 4.2.1.-, 4.2.1.116, 4.2.1.17, 4.2.1.55 | LD85_0308 or MetaCyc_GHS5_419_MONOMER or MetaCyc_GHS5_960_MONOMER or MetaCyc_GHS5_1679_MONOMER or MetaCyc_GHS5_2348_MONOMER or MetaCyc_GHS5_3005_MONOMER | -
MNXR3644_i: 5-methyltetrahydrofolate:NAD+ oxidoreductase | H(+) + NADH(2-) + (6R)-5,10-methylenetetrahydrofolate ⇌ 5-methyltetrahydrofolate(2-) + NAD(+) | intracellular | 1.5.1.20 | - | -
MNXR30609_i: isocitrate hydro-lyase (cis-aconitate-forming) | H2O + cis-aconitate(3-) ⇌ isocitrate(3-) | intracellular | 4.2.1.3 | LD85_1248 | -
MNXR31729_i: Isocitrate:NADP+ oxidoreductase (decarboxylating) | CO(2) + 2-oxoglutarate + NADPH ⇌ NADP(+) + isocitrate(3-) | intracellular | 1.1.1.42 | LD85_3130 | -
MNXR8994_i: 3-oxopropanoate:NADP+ oxidoreductase (CoA-malonylating) | H(+) + malonyl-CoA(5-) + NADPH ⇌ CoA + 3-oxopropanoate + NADP(+) | intracellular | 1.2.1.-, 1.2.1.18, 1.2.1.75 | LD85_0401 or LD85_3126 | -
MNXR8993_i: 3-hydroxypropionate:NADP+ oxidoreductase | H(+) + 3-oxopropanoate + NADPH ⇌ NADP(+) + 3-hydroxypropanoate | intracellular | 1.1.1.-, 1.1.1.298 | LD85_1697 or MetaCyc_GHS5_297_MONOMER | -
MNXR9356_i: 3-hydroxypropionate:CoA ligase (AMP-forming) | diphosphate(3-) + 3-hydroxypropanoyl-CoA(4-) + AMP ⇌ CoA + ATP + 3-hydroxypropanoate | intracellular | 6.2.1.36 | LD85_2424 or MetaCyc_GHS5_2438_MONOMER | -
MNXR8995_i: succinate-semialdehyde:NADP+ oxidoreductase (CoA-acylating) | H(+) + NADPH + succinyl-CoA(5-) ⇌ CoA + 4-oxobutanoate + NADP(+) | intracellular | 1.2.1.76 | LD85_1154 | -
MNXR9987_i: R09281 | H(+) + 4-oxobutanoate + NADPH ⇌ NADP(+) + 4-hydroxybutyrate | intracellular | 1.1.1.-, 1.1.1.19, 1.1.1.n11, 1.2.1.- | LD85_1888 or MetaCyc_GHS5_2747_MONOMER | -
MNXR18748_i: 4-hydroxybutyrate:CoA ligase (AMP-forming) | diphosphate(3-) + AMP + 4-hydroxybutyryl-CoA(4-) ⇌ CoA + ATP + 4-hydroxybutyrate | intracellular | 6.2.1.- | LD85_0554 or MetaCyc_GHS5_545_MONOMER | -
MNXR8996_i: propanoyl-CoA:NADP+ 2-oxidoreductase | H(+) + NADPH + acryloyl-CoA(4-) ⇌ NADP(+) + propionyl-CoA(4-) | intracellular | 1.3.1.-, 1.3.1.84 | LD85_1501 | -
MNXR6148_i: formate:NADP+ oxidoreductase | formate + NADP(+) ⇌ CO(2) + NADPH | intracellular | 1.2.1.2, 1.2.1.43 | LD85_1311 or LD85_2784 or MetaCyc_GHS5_1287_MONOMER or MetaCyc_GHS5_2785_MONOMER | -
MNXR56605_i: pyruvate:ferredoxin 2-oxidoreductase (CoA-acetylating) | H(+) + CO(2) + reduced ferredoxin + acetyl-CoA(4-) ⇌ CoA + oxidized ferredoxin + pyruvate | intracellular | 1.2.7.-, 1.2.7.1 | LD85_0350 or LD85_0351 or LD85_0352 or LD85_0383 or LD85_0384 or LD85_0385 or LD85_0386 or LD85_2876 or LD85_2877 or LD85_2878 or LD85_2879 or LD85_1007 or LD85_1009 or LD85_1010 or LD85_1012 or LD85_1222 or LD85_2851 or LD85_2852 or LD85_3071 or MetaCyc_GHS5_383_MONOMER or MetaCyc_GHS5_384_MONOMER or MetaCyc_GHS5_656_MONOMER or MetaCyc_GHS5_2801_MONOMER or MetaCyc_GHS5_2875_MONOMER or MetaCyc_GHS5_2876_MONOMER | -
MNXR3972_i: 2-oxoglutarate:ferredoxin oxidoreductase (decarboxylating) | 2 H(+) + CO(2) + 2 reduced ferredoxin + succinyl-CoA(5-) ⇌ CoA + 2 oxidized ferredoxin + 2-oxoglutarate | intracellular | 1.2.7.3 | LD85_2801 or LD85_2802 or LD85_1012 or LD85_1222 or LD85_3071 | -
MNXR4414_i: ATP:pyruvate,water phosphotransferase | H2O + pyruvate + ATP ⇌ 2 H(+) + AMP + phosphoenolpyruvate + phosphate | intracellular | 2.7.9.2 | LD85_1448 or LD85_1353 or MetaCyc_GHS5_2788_MONOMER | -
MNXR4381_i: phosphate:oxaloacetate carboxy-lyase (adding phosphate;phosphoenolpyruvate-forming) | H(+) + oxaloacetate + phosphate ⇌ CO(2) + H2O + phosphoenolpyruvate | intracellular | 4.1.1.31 | LD85_0069 or LD85_0424 | -
MNXR4112_i: Pyruvate:carbon-dioxide ligase (ADP-forming) | pyruvate + ATP + bicarbonate ⇌ H(+) + oxaloacetate + ADP + phosphate | intracellular | 6.4.1.1 | - | -
MNXR389_i: acetyl-CoA:oxaloacetate C-acetyltransferase [(pro-S)-carboxymethyl-forming, ADP-phosphorylating] | CoA + citrate + ATP ⇌ acetyl-CoA(4-) + oxaloacetate + ADP + phosphate | intracellular | 2.3.3.8, 4.1.3.6 | LD85_3047 or LD85_0485 or MetaCyc_GHS5_281_MONOMER | -
MNXR453_i: Acetate:CoA ligase (AMP-forming) | diphosphate(3-) + AMP + acetyl-CoA(4-) ⇌ CoA + acetate + ATP | intracellular | 6.2.1.1 | LD85_0033 or LD85_0650 or LD85_0667 or LD85_0734 or LD85_0753 or LD85_0982 or LD85_1040 or LD85_2759 or MetaCyc_GHS5_2760_MONOMER | -
MNXR341_i: Acetyl-CoA:acetyl-CoA C-acetyltransferase | CoA + acetoacetyl-CoA(4-) ⇌ 2 acetyl-CoA(4-) | intracellular | 2.3.1.16, 2.3.1.9 | LD85_0177 or LD85_0293 or LD85_0731 or LD85_0732 or LD85_1029 or LD85_2749 or LD85_3005 | -
MNXR358_i: Acetyl-CoA:carbon-dioxide ligase (ADP-forming) | H(+) + malonyl-CoA(5-) + ADP + phosphate ⇌ acetyl-CoA(4-) + ATP + bicarbonate | intracellular | 6.4.1.2 | LD85_0258 or LD85_0259 or LD85_0260 | -
MNXR4384_i: Propanoyl-CoA:carbon-dioxide ligase (ADP-forming) | H(+) + (S)-methylmalonyl-CoA(5-) + ADP + phosphate ⇌ ATP + bicarbonate + propionyl-CoA(4-) | intracellular | 6.4.1.3 | LD85_0258 or LD85_0259 or LD85_0260 | -
MNXR3642_i: 5,10-methylenetetrahydrofolate:NADP+ oxidoreductase | (6R)-5,10-methylenetetrahydrofolate + NADP(+) ⇌ (6R)-5,10-methenyltetrahydrofolate + NADPH | intracellular | 1.5.1.5 | - | -
MNXR3641_i: 5,10-Methenyltetrahydrofolate 5-hydrolase (decyclizing) | H2O + (6R)-5,10-methenyltetrahydrofolate ⇌ H(+) + 10-formyltetrahydrofolate(2-) | intracellular | 3.5.4.9, 6.3.4.3 | - | -
MNXR2319_i: Formate:tetrahydrofolate ligase (ADP-forming) | ATP + formate + (6S)-5,6,7,8-tetrahydrofolate ⇌ 10-formyltetrahydrofolate(2-) + ADP + phosphate | intracellular | 3.5.4.9, 6.3.4.3 | LD85_2356 | -
MNXR443_i: citrate hydro-lyase (cis-aconitate-forming) | H2O + cis-aconitate(3-) ⇌ citrate | intracellular | 4.2.1.3, 4.2.1.4 | LD85_1248 or MetaCyc_GHS5_1221_MONOMER | -
MNXR3604_i: (R)-Methylmalonyl-CoA CoA-carbonylmutase | succinyl-CoA(5-) ⇌ (R)-methylmalonyl-CoA(5-) | intracellular | 5.4.99.2 | LD85_0076 or LD85_0220 | -
MNXR3601_i: Methylmalonyl-CoA epimerase | (R)-methylmalonyl-CoA(5-) ⇌ (S)-methylmalonyl-CoA(5-) | intracellular | 5.1.99.1 | LD85_0221 | -
MNXR6253_i: Vinylacetyl-CoA delta3-delta2-isomerase | crotonoyl-CoA(4-) ⇌ vinylacetyl-CoA(4-) | intracellular | 5.3.3.3 | LD85_2896 or MetaCyc_GHS5_300_MONOMER or MetaCyc_GHS5_2895_MONOMER | -
MNXR9004_i: 4-hydroxybutanoyl-CoA hydro-lyase | H2O + vinylacetyl-CoA(4-) ⇌ 4-hydroxybutyryl-CoA(4-) | intracellular | 4.2.1.120 | LD85_2896 or MetaCyc_GHS5_2895_MONOMER | -
MNXR4458_i: 3-Hydroxypropionyl-CoA hydro-lyase | H2O + acryloyl-CoA(4-) ⇌ 3-hydroxypropanoyl-CoA(4-) | intracellular | 4.2.1.116, 4.2.1.17 | LD85_1689 or MetaCyc_GHS5_1679_MONOMER | -